# Cardiolipin Biosynthesis CL(i-12:0/i-15:0/a-15:0/a-21:0) (SMP0052072, PW052980)

Organism: Homo sapiens
Category: Disease

## Steps
1. NADH + Dihydroxyacetone phosphate + Hydrogen Ion => NAD + Glycerol 3-phosphate; enzyme: Glycerol-3-phosphate dehydrogenase [NAD(+)], cytoplasmic (GPD1)
2. Isododecanoyl-CoA + Glycerol 3-phosphate => Coenzyme A + LPA(i-12:0/0:0); enzyme: Glycerol-3-phosphate acyltransferase 1, mitochondrial (GPAM)
3. LPA(i-12:0/0:0) + Isopentadecanoyl-CoA => Coenzyme A + PA(i-12:0/i-15:0); enzyme: 1-acyl-sn-glycerol-3-phosphate acyltransferase epsilon (AGPAT5)
4. Cytidine triphosphate + PA(i-12:0/i-15:0) => Pyrophosphate + CDP-DG(i-12:0/i-15:0); enzyme: Phosphatidate cytidylyltransferase 2 (CDS2); EC 2.7.7.41
5. Glycerol 3-phosphate + CDP-DG(i-12:0/i-15:0) => PGP(i-12:0/i-15:0) + Cytidine monophosphate; enzyme: CDP-diacylglycerol--glycerol-3-phosphate 3-phosphatidyltransferase, mitochondrial (PGS1); EC 2.7.8.5
6. PGP(i-12:0/i-15:0) + Water => PG(i-12:0/i-15:0) + Phosphate; enzyme: Phosphatidylglycerophosphatase and protein-tyrosine phosphatase 1 (PTPMT1)
7. CDP-DG(a-15:0/a-21:0) + PG(i-12:0/i-15:0) => Cytidine monophosphate + CL(i-12:0/i-15:0/a-15:0/a-21:0); enzyme: Cardiolipin synthase (CRLS1)

## Linked pathways
Glycolysis via Dihydroxyacetone phosphate

## Proteins
Phosphatidate cytidylyltransferase 2 (CDS2, O95674); Cardiolipin synthase (CRLS1, Q9UJA2); CDP-diacylglycerol--glycerol-3-phosphate 3-phosphatidyltransferase, mitochondrial (PGS1, Q32NB8); Glycerol-3-phosphate acyltransferase 1, mitochondrial (GPAM, Q9HCL2); Glycerol-3-phosphate dehydrogenase [NAD(+)], cytoplasmic (GPD1, P21695); Phosphatidylglycerophosphatase and protein-tyrosine phosphatase 1 (PTPMT1, Q8WUK0); 1-acyl-sn-glycerol-3-phosphate acyltransferase epsilon (AGPAT5, Q9NUQ2)

## Metabolites
CDP-DG(a-15:0/a-21:0); CDP-DG(i-12:0/i-15:0); CL(i-12:0/i-15:0/a-15:0/a-21:0); Coenzyme A; Cytidine monophosphate; Cytidine triphosphate; Dihydroxyacetone phosphate; Glycerol 3-phosphate; Hydrogen Ion; Isododecanoyl-CoA; Isopentadecanoyl-CoA; LPA(i-12:0/0:0); NAD; NADH; PA(i-12:0/i-15:0); PG(i-12:0/i-15:0); PGP(i-12:0/i-15:0); Phosphate; Pyrophosphate; Water

## Summary
Cardiolipin (CL) is an important component of the inner mitochondrial membrane where it constitutes about 20% of the total lipid composition. It is essential for the optimal function of numerous enzymes that are involved in mitochondrial energy metabolism. (Wikipedia) Cardiolipin biosynthesis occurs mainly in the mitochondria, but there also exists an alternative synthesis route for CDP-diacylglycerol that takes place in the endoplasmic reticulum. This second route may supplement this pathway. All membrane-localized enzymes are coloured dark green in the image. First, dihydroxyacetone phosphate (or glycerone phosphate) from glycolysis is used by the cytosolic enzyme glycerol-3-phosphate dehydrogenase [NAD(+)] to synthesize sn-glycerol 3-phosphate. Second, the mitochondrial outer membrane enzyme glycerol-3-phosphate acyltransferase esterifies an acyl-group to the sn-1 position of sn-glycerol 3-phosphate to form 1-acyl-sn-glycerol 3-phosphate (lysophosphatidic acid or LPA). Third, the enzyme 1-acyl-sn-glycerol-3-phosphate acyltransferase converts LPA into phosphatidic acid (PA or 1,2-diacyl-sn-glycerol 3-phosphate) by esterifying an acyl-group to the sn-2 position of the glycerol backbone. PA is then transferred to the inner mitochondrial membrane to continue cardiolipin synthesis. Fourth, magnesium-dependent phosphatidate cytidylyltransferase catalyzes the conversion of PA into CDP-diacylglycerol. Fifth, CDP-diacylglycerol--glycerol-3-phosphate 3-phosphatidyltransferase synthesizes phosphatidylglycerophosphate (PGP). Sixth, phosphatidylglycerophosphatase and protein-tyrosine phosphatase dephosphorylates PGP to form phosphatidylglycerol (PG). Last, cardiolipin synthase catalyzes the synthesis of cardiolipin by transferring a phosphatidyl group from a second CDP-diacylglycerol to PG. It requires a divalent metal cation cofactor. Newly synthesized cardiolipins undergo remodeling, a process carried out by the enzyme tafazzin. A mutated tafazzin gene disrupts this post-synthetic remodeling and causes Barth syndrome (BTHS), an X-linked human disease (PMID: 16973164). BTHS patients seem to lack acyl specificity and consequently, many potential cardiolipin species can exist (PMID: 16226238).

## References
PMID 16678169, PMID 21173190, PMID 22409430, PMID 18238778, PMID 16460752, PMID 24549054, PMID 7772607, PMID 14702039, PMID 17974005